polyhydroxybutanoate biosynthesis in an organism or community that the file does not name
Subsystem of Cecum.out.p_ctg.gfa.seq.fa.len.circular.fa.009 (ParkinsonLab/ChickenGIT_modeling), a genome-scale metabolic model of an organism or community that the file does not name. It holds 9 reactions and 1 gene.

- NADP + (R)-3-Hydroxyacyl-CoA <-> H+ + NADPH + 3-Oxoacyl-CoA in the cytosol. (3R)-3-Hydroxyacyl-CoA:NADP+ oxidoreductase (EC 1.1.1.36), encoded by Cecum_out_p_ctg_gfa_seq_fa_len_circular__482071_481331. KEGG R01779; MetaNetX MNXR107165.
- NAD + M_3_Hydroxybutyryl_CoA <-> 2 H+ + NADH + Acetoacetyl-CoA in the cytosol. 3_Hydroxybutyryl_CoA_reductase (EC 1.1.1.36), encoded by Cecum_out_p_ctg_gfa_seq_fa_len_circular__482071_481331.
- H+ + NADPH + Acetoacetyl-CoA -> NADP + (R)-3-Hydroxybutanoyl-CoA in the cytosol. (R)-3-Hydroxybutanoyl-CoA:NADP+ oxidoreductase (EC 1.1.1.36), encoded by Cecum_out_p_ctg_gfa_seq_fa_len_circular__482071_481331. KEGG R01977; MetaNetX MNXR107256.
- 2 H+ + NADPH + Acetoacetyl-CoA -> NADP + 3-Hydroxybutanoyl-CoA in the cytosol. (S)-3-Hydroxybutanoyl-CoA:NADP+ oxidoreductase (EC 1.1.1.36), encoded by Cecum_out_p_ctg_gfa_seq_fa_len_circular__482071_481331. KEGG R05576; MetaNetX MNXR109694.
- H+ + NADPH + 3-Oxodecanoyl-CoA <-> NADP + (R)-Hydroxydecanoyl-CoA in the cytosol. (3R)-3-Hydroxyacyl-CoA:NADP+ oxidoreductase (EC 1.1.1.36), encoded by Cecum_out_p_ctg_gfa_seq_fa_len_circular__482071_481331.
- H+ + NADPH + 3-Oxododecanoyl-CoA <-> NADP + (R)-3-Hydroxydodecanoyl-CoA in the cytosol. (R)-Hydroxyacyl-CoA:NADP oxidoreductase (EC 1.1.1.36), encoded by Cecum_out_p_ctg_gfa_seq_fa_len_circular__482071_481331.
- H+ + NADPH + 3-Oxotetradecanoyl-CoA <-> NADP + (R)-3-hydroxytetradecanoyl-coa in the cytosol. (3R)-3-Hydroxyacyl-CoA:NADP+ oxidoreductase (EC 1.1.1.36), encoded by Cecum_out_p_ctg_gfa_seq_fa_len_circular__482071_481331.
- H+ + NADPH + 3-Oxohexanoyl-CoA <-> NADP + (R)-Hydroxyhexanoyl-CoA in the cytosol. (3R)-3-Hydroxyacyl-CoA:NADP+ oxidoreductase (EC 1.1.1.36), encoded by Cecum_out_p_ctg_gfa_seq_fa_len_circular__482071_481331.
- H+ + NADPH + 3-Oxooctanoyl-CoA <-> NADP + (R)-Hydroxyoctanoyl-CoA in the cytosol. (3R)-3-Hydroxyacyl-CoA:NADP+ oxidoreductase (EC 1.1.1.36), encoded by Cecum_out_p_ctg_gfa_seq_fa_len_circular__482071_481331.